One subsystem of AGORA2 Campylobacter jejuni subsp jejuni P854, a genome-scale metabolic model of Campylobacter jejuni subsp jejuni P854, version 2.01: 7 reactions and 9 genes.

reaction | equation | compartment | EC | gene rule | PMID
S-Alkyl-L-cysteine S-oxide alkyl-sulfenate-lyase | S-Alkyl-L-cysteine S-oxide <=> 2-aminoacrylic acid + Alkyl sulfenate | cytosol | - | IB90_RS02465 or IB90_RS02460 or WP_044260658.1 | -
thiol-containing-reductant:hydroperoxide oxidoreductase | 2 Aryl thiol + Hydroperoxide <=> Water + alcohol + Oxidized thiol-containing reductant (R-S-S-R) | cytosol | - | WP_002865165.1 | -
L-Homocysteine hydrogen-sulfide-lyase (deaminating) | Water + L-homocysteine <=> 2-Oxobutanoate + Hydrogen sulfide + Ammonium | cytosol | 4.4.1.2 | - | -
Hydrogen sulfide oxidation | Hydrogen sulfide + 2 O2 => 2 proton + sulfate | cytosol | - | - | -
Thiosulfate thiol sulfurtransferase | 2 Reduced glutathione + thiosulfate(2-) <=> Oxidized glutathione + Hydrogen sulfide + Sulfite | cytosol | - | WP_002858709.1 or IB90_RS03115 | -
2-mercaptoethanesulfonate,acetoacetate:NADP+ oxidoreductase | Acetoacetate + Coenzyme M + Nicotinamide adenine dinucleotide phosphate <=> Carbon dioxide + Nicotinamide adenine dinucleotide phosphate - reduced + 2-(2-Oxopropylthio)ethanesulfonate | cytosol | - | WP_044260726.1 | -
Thioredoxin reductase (EC 1.8.1.9) | proton + Nicotinamide adenine dinucleotide phosphate - reduced + Oxidized thioredoxin <=> Nicotinamide adenine dinucleotide phosphate + Reduced thioredoxin | cytosol | 1.8.1.9 | IB90_RS02725 or IB90_RS05685 | -

Genes: IB90_RS02465, IB90_RS02460, WP_044260658.1, WP_002865165.1, WP_044260726.1, IB90_RS02725, IB90_RS05685, WP_002858709.1, IB90_RS03115

Subsystem: Sulfur metabolism